One subsystem of P1_B4 (Mvgnu/glyclact), a genome-scale metabolic model of an organism or community that the file does not name: 100 reactions and 13 genes.
The model file names no subsystems; reactions are grouped by the subsystem or pathway that their identifiers have in BiGG, VMH, KEGG or MetaCyc, so a group may be only a fragment of its pathway.

- 2-Acyl-sn-glycero-3-phosphoethanolamine (n-C12:0) + ATP + Dodecanoate (n-C12:0) -> AMP + Phosphatidylethanolamine (didodecanoyl, n-C12:0) + Diphosphate in the cytosol. 2-acyl-glycerophospho-ethanolamine acyltransferase (n-C12:0), encoded by PKLBCIOL_04256.
- 2-Acyl-sn-glycero-3-phosphoethanolamine (n-C14:0) + ATP + Tetradecanoate (n-C14:0) -> AMP + Phosphatidylethanolamine (ditetradecanoyl, n-C14:0) + Diphosphate in the cytosol. 2-acyl-glycerophospho-ethanolamine acyltransferase (n-C14:0), encoded by PKLBCIOL_04256.
- 2-Acyl-sn-glycero-3-phosphoethanolamine (n-C16:0) + ATP + Hexadecanoate (n-C16:0) -> AMP + Phosphatidylethanolamine (dihexadecanoyl, n-C16:0) + Diphosphate in the cytosol. 2-acyl-glycerophospho-ethanolamine acyltransferase (n-C16:0) (EC 2.3.1.40), encoded by PKLBCIOL_04256.
- 2-Acyl-sn-glycero-3-phosphoethanolamine (n-C18:0) + ATP + Octadecanoate (n-C18:0) -> AMP + Phosphatidylethanolamine (dioctadecanoyl, n-C18:0) + Diphosphate in the cytosol. 2-acyl-glycerophospho-ethanolamine acyltransferase (n-C18:0) (EC 2.3.1.40), encoded by PKLBCIOL_04256.
- 2-Acyl-sn-glycero-3-phosphoethanolamine (n-C18:1) + ATP + Octadecenoate (n-C18:1) -> AMP + Phosphatidylethanolamine (dioctadec-11-enoyl, n-C18:1) + Diphosphate in the cytosol. 2-acyl-glycerophospho-ethanolamine acyltransferase (n-C18:1), encoded by PKLBCIOL_04256.
- 2-Acyl-sn-glycero-3-phosphoglycerol (n-C12:0) + ATP + Dodecanoate (n-C12:0) -> AMP + Phosphatidylglycerol (didodecanoyl, n-C12:0) + Diphosphate in the cytosol. 2-acyl-glycerophospho-glycerol acyltransferase (n-C12:0), encoded by PKLBCIOL_04256.
- 2-Acyl-sn-glycero-3-phosphoglycerol (n-C14:0) + ATP + Tetradecanoate (n-C14:0) -> AMP + Phosphatidylglycerol (ditetradecanoyl, n-C14:0) + Diphosphate in the cytosol. 2-acyl-glycerophospho-glycerol acyltransferase (n-C14:0), encoded by PKLBCIOL_04256.
- 2-Acyl-sn-glycero-3-phosphoglycerol (n-C16:0) + ATP + Hexadecanoate (n-C16:0) -> AMP + Phosphatidylglycerol (dihexadecanoyl, n-C16:0) + Diphosphate in the cytosol. 2-acyl-glycerophospho-glycerol acyltransferase (n-C16:0), encoded by PKLBCIOL_04256.
- 2 Phosphatidylglycerol (dihexadecanoyl, n-C16:0) <-> Cardiolipin (tetrahexadecanoyl, n-C16:0) + Glycerol in the cytosol. Cardiolipin synthase (n-C16:0), no gene assigned.
- CDP-1,2-dihexadecanoylglycerol + Phosphatidylglycerol (dihexadecanoyl, n-C16:0) <-> Cardiolipin (tetrahexadecanoyl, n-C16:0) + CMP + H+ in the cytosol. CLS, no gene assigned.
- 2-Acyl-sn-glycero-3-phosphoglycerol (n-C18:0) + ATP + Octadecanoate (n-C18:0) -> AMP + Phosphatidylglycerol (dioctadecanoyl, n-C18:0) + Diphosphate in the cytosol. 2-acyl-glycerophospho-glycerol acyltransferase (n-C18:0), encoded by PKLBCIOL_04256.
- 2-Acyl-sn-glycero-3-phosphoglycerol (n-C18:1) + ATP + Octadecenoate (n-C18:1) -> AMP + Phosphatidylglycerol (dioctadec-11-enoyl, n-C18:1) + Diphosphate in the cytosol. 2-acyl-glycerophospho-glycerol acyltransferase (n-C18:1), encoded by PKLBCIOL_04256.
- Dodecanoyl-ACP (n-C12:0ACP) + H+ + Phosphate -> Acyl carrier protein + Dodecanoly-phosphate (n-C12:0) in the cytosol. Acyl-(acyl carrier protein):phosphate acyltransferase (C12:0), encoded by PKLBCIOL_00910.
- Dodecanoly-phosphate (n-C12:0) + Glycerol 3-phosphate -> 1-dodecanoyl-sn-glycerol 3-phosphate + H+ + Phosphate in the cytosol. Acyl-phosphate:glycerol-3-phosphate acyltransferase (C12:0), encoded by PKLBCIOL_04477.
- 1-dodecanoyl-sn-glycerol 3-phosphate + Dodecanoyl-ACP (n-C12:0ACP) -> Acyl carrier protein + 1,2-didodecanoyl-sn-glycerol 3-phosphate in the cytosol. 1-tetradecanoyl-sn-glycerol 3-phosphate O-acyltransferase (n-C12:0) (EC 2.3.1.51), encoded by PKLBCIOL_00215.
- CTP + H+ + 1,2-didodecanoyl-sn-glycerol 3-phosphate -> CDP-1,2-didodecanoylglycerol + Diphosphate in the cytosol. CDP-diacylglycerol synthetase (n-C12:0) (EC 2.7.7.41), encoded by PKLBCIOL_02274.
- CDP-1,2-didodecanoylglycerol + Glycerol 3-phosphate -> CMP + H+ + Phosphatidylglycerophosphate (didodecanoyl, n-C12:0) in the cytosol. Phosphatidylglycerol synthase (n-C12:0) (EC 2.7.8.5), no gene assigned.
- H2O + 1,2-didodecanoyl-sn-glycerol 3-phosphate -> 1,2-Diacyl-sn-glycerol (didodecanoyl, n-C12:0) + Phosphate in the cytosol. Phosphatidate phosphatase (n-C12:0), no gene assigned.
- 1,2-Diacyl-sn-glycerol (didodecanoyl, n-C12:0) + ATP -> ADP + H+ + 1,2-didodecanoyl-sn-glycerol 3-phosphate in the cytosol. Diacylglycerol kinase (n-C12:0), encoded by PKLBCIOL_00521.
- H+ + Phosphate + Cis-tetradec-7-enoyl-[acyl-carrier protein] (n-C14:1) -> Acyl carrier protein + Tetradecanoyl-phosphate (n-C14:1) in the cytosol. Acyl-(acyl carrier protein):phosphate acyltransferase (C14:1), encoded by PKLBCIOL_00910.
- Glycerol 3-phosphate + Tetradecanoyl-phosphate (n-C14:1) -> 1-tetradec-7-enoyl-sn-glycerol 3-phosphate + H+ + Phosphate in the cytosol. Acyl-phosphate:glycerol-3-phosphate acyltransferase (C14:1), encoded by PKLBCIOL_04477.
- 1-tetradec-7-enoyl-sn-glycerol 3-phosphate + Cis-tetradec-7-enoyl-[acyl-carrier protein] (n-C14:1) -> Acyl carrier protein + 1,2-ditetradec-7-enoyl-sn-glycerol 3-phosphate in the cytosol. 1-tetradec-7-enoyl-sn-glycerol 3-phosphate O-acyltransferase (n-C14:1) (EC 2.3.1.51), no gene assigned.
- CTP + H+ + 1,2-ditetradec-7-enoyl-sn-glycerol 3-phosphate -> CDP-1,2-ditetradec-7-enoylglycerol + Diphosphate in the cytosol. CDP-diacylglycerol synthetase (n-C14:1) (EC 2.7.7.41), no gene assigned.
- CDP-1,2-ditetradec-7-enoylglycerol + Glycerol 3-phosphate -> CMP + H+ + Phosphatidylglycerophosphate (ditetradec-7-enoyl, n-C14:1) in the cytosol. Phosphatidylglycerol synthase (n-C14:1), no gene assigned.
- H+ + Cis-hexadec-9-enoyl-[acyl-carrier protein] (n-C16:1) + Phosphate -> Acyl carrier protein + Hexadecanoyl-phosphate (n-C16:1) in the cytosol. Acyl-(acyl carrier protein):phosphate acyltransferase (C16:1), encoded by PKLBCIOL_00910.
- Glycerol 3-phosphate + Hexadecanoyl-phosphate (n-C16:1) -> 1-hexadec-9-enoyl-sn-glycerol 3-phosphate + H+ + Phosphate in the cytosol. Acyl-phosphate:glycerol-3-phosphate acyltransferase (C16:1), encoded by PKLBCIOL_04477.
- 1-hexadec-9-enoyl-sn-glycerol 3-phosphate + Cis-hexadec-9-enoyl-[acyl-carrier protein] (n-C16:1) -> Acyl carrier protein + 1,2-dihexadec-9-enoyl-sn-glycerol 3-phosphate in the cytosol. 1-hexadec-7-enoyl-sn-glycerol 3-phosphate O-acyltransferase (n-C16:1) (EC 2.3.1.51), encoded by PKLBCIOL_00215.
- CTP + H+ + 1,2-dihexadec-9-enoyl-sn-glycerol 3-phosphate -> CDP-1,2-dihexadec-9-enoylglycerol + Diphosphate in the cytosol. CDP-diacylglycerol synthetase (n-C16:1) (EC 2.7.7.41), encoded by PKLBCIOL_02274.
- CDP-1,2-dihexadec-9-enoylglycerol + Glycerol 3-phosphate -> CMP + H+ + Phosphatidylglycerophosphate (dihexadec-9-enoyl, n-C16:1) in the cytosol. Phosphatidylglycerol synthase (n-C16:1) (EC 2.7.8.5), no gene assigned.
- H2O + 1,2-dihexadec-9-enoyl-sn-glycerol 3-phosphate -> 1,2-Diacyl-sn-glycerol (dihexadec-9-enoyl, n-C16:1) + Phosphate in the cytosol. Phosphatidate phosphatase (n-C16:1), no gene assigned.
- 1,2-Diacyl-sn-glycerol (dihexadec-9-enoyl, n-C16:1) + ATP -> ADP + H+ + 1,2-dihexadec-9-enoyl-sn-glycerol 3-phosphate in the cytosol. Diacylglycerol kinase (n-C16:1), encoded by PKLBCIOL_00521.
- Acetol cytosol + H+ + NADH -> (R)-Propane-1,2-diol + NAD+ in the cytosol. Aldose reductase (acetol), encoded by PKLBCIOL_05938.
- 1,2-Diacyl-sn-glycerol (ditetradecanoyl, n-C14:0) + ATP -> ADP + H+ + 1,2-ditetradecanoyl-sn-glycerol 3-phosphate in the cytosol. Diacylglycerol kinase (n-C14:0), encoded by PKLBCIOL_00521.
- CTP + H+ + 1,2-ditetradecanoyl-sn-glycerol 3-phosphate -> CDP-1,2-ditetradecanoylglycerol + Diphosphate in the cytosol. CDP-diacylglycerol synthetase (n-C14:0) (EC 2.7.7.41), encoded by PKLBCIOL_02274.
- CDP-1,2-ditetradecanoylglycerol + Glycerol 3-phosphate -> CMP + H+ + Phosphatidylglycerophosphate (ditetradecanoyl, n-C14:0) in the cytosol. Phosphatidylglycerol synthase (n-C14:0), no gene assigned.
- 1,2-Diacyl-sn-glycerol (dihexadecanoyl, n-C16:0) + ATP -> ADP + H+ + 1,2-dihexadecanoyl-sn-glycerol 3-phosphate in the cytosol. Diacylglycerol kinase (n-C16:0) (EC 2.7.1.107), encoded by PKLBCIOL_00521.
- CTP + H+ + 1,2-dihexadecanoyl-sn-glycerol 3-phosphate -> CDP-1,2-dihexadecanoylglycerol + Diphosphate in the cytosol. CDP-diacylglycerol synthetase (n-C16:0) (EC 2.7.7.41), encoded by PKLBCIOL_02274.
- CDP-1,2-dihexadecanoylglycerol + Myo-Inositol -> CMP + H+ + Phosphatidyl 1D myo inositol in the cytosol. CDPPT160, no gene assigned.
- CDP-1,2-dihexadecanoylglycerol + Glycerol 3-phosphate -> CMP + H+ + Phosphatidylglycerophosphate (dihexadecanoyl, n-C16:0) in the cytosol. Phosphatidylglycerol synthase (n-C16:0) (EC 2.7.8.5), no gene assigned.
- 1,2-Diacyl-sn-glycerol (dioctadecanoyl, n-C18:0) + ATP -> ADP + H+ + 1,2-dioctadecanoyl-sn-glycerol 3-phosphate in the cytosol. Diacylglycerol kinase (n-C18:0), encoded by PKLBCIOL_00521.
- CTP + H+ + 1,2-dioctadecanoyl-sn-glycerol 3-phosphate -> CDP-1,2-dioctadecanoylglycerol + Diphosphate in the cytosol. CDP-diacylglycerol synthetase (n-C18:0) (EC 2.7.7.41), encoded by PKLBCIOL_02274.
- CDP-1,2-dioctadecanoylglycerol + Glycerol 3-phosphate -> CMP + H+ + Phosphatidylglycerophosphate (dioctadecanoyl, n-C18:0) in the cytosol. Phosphatidylglycerol synthase (n-C18:0) (EC 2.7.8.5), no gene assigned.
- 1,2-Diacyl-sn-glycerol (dioctadec-11-enoyl, n-C18:1) + ATP -> ADP + H+ + 1,2-dioctadec-11-enoyl-sn-glycerol 3-phosphate in the cytosol. Diacylglycerol kinase (n-C18:1), encoded by PKLBCIOL_00521.
- CTP + H+ + 1,2-dioctadec-11-enoyl-sn-glycerol 3-phosphate -> CDP-1,2-dioctadec-11-enoylglycerol + Diphosphate in the cytosol. CDP-diacylglycerol synthetase (n-C18:1) (EC 2.7.7.41), encoded by PKLBCIOL_02274.
- CDP-1,2-dioctadec-11-enoylglycerol + Glycerol 3-phosphate -> CMP + H+ + Phosphatidylglycerophosphate (dioctadec-11-enoyl, n-C18:1) in the cytosol. Phosphatidylglycerol synthase (n-C18:1) (EC 2.7.8.5), no gene assigned.
- Sn-Glycero-3-phosphocholine + H2O -> Choline + Glycerol 3-phosphate + H+ in the cytosol. Glycerophosphodiester phosphodiesterase (Glycerophosphocholine) (EC 3.1.4.2, 3.1.4.46), encoded by PKLBCIOL_03802 or PKLBCIOL_04593.
- Dodecanoyl-ACP (n-C12:0ACP) + Glycerol 3-phosphate -> 1-dodecanoyl-sn-glycerol 3-phosphate + Acyl carrier protein in the cytosol. Glycerol-3-phosphate acyltransferase (C12:0) (EC 2.3.1.15), encoded by PKLBCIOL_00910.
- Glycerol 3-phosphate + Cis-tetradec-7-enoyl-[acyl-carrier protein] (n-C14:1) -> 1-tetradec-7-enoyl-sn-glycerol 3-phosphate + Acyl carrier protein in the cytosol. Glycerol-3-phosphate acyltransferase (C14:1) (EC 2.3.1.15), encoded by PKLBCIOL_00910.
- Glycerol 3-phosphate + Cis-hexadec-9-enoyl-[acyl-carrier protein] (n-C16:1) -> 1-hexadec-9-enoyl-sn-glycerol 3-phosphate + Acyl carrier protein in the cytosol. Glycerol-3-phosphate acyltransferase (C16:1) (EC 2.3.1.15), encoded by PKLBCIOL_00910.
- Dihydroxyacetone phosphate + H+ + NADH <-> Glycerol 3-phosphate + NAD+ in the cytosol. Glycerol 3 phosphate dehydrogenase  NAD (EC 1.1.1.8, 1.1.1.94), encoded by PKLBCIOL_04052.
- Glycerol 3-phosphate + Menaquinone 7 -> Dihydroxyacetone phosphate + Menaquinol 7 in the cytosol. Glycerol 3 phosphate dehydrogenase  menaquinone 7, encoded by PKLBCIOL_02932.
- Sn-Glycero-3-phosphoethanolamine + H2O -> Ethanolamine + Glycerol 3-phosphate + H+ in the cytosol. Glycerophosphodiester phosphodiesterase (Glycerophosphoethanolamine) (EC 3.1.4.2, 3.1.4.46), encoded by PKLBCIOL_03802 or PKLBCIOL_04593.
- Glycerophosphoserine + H2O -> Glycerol 3-phosphate + H+ + L-Serine in the cytosol. Glycerophosphodiester phosphodiesterase (Glycerophosphoserine) (EC 3.1.4.46), encoded by PKLBCIOL_03802.
- Sn-Glycero-3-phospho-1-inositol + H2O -> Glycerol 3-phosphate + H+ + Myo-Inositol in the cytosol. Glycerophosphodiester phosphodiesterase (Glycerophosphoinositol) (EC 3.1.4.44), encoded by PKLBCIOL_01199 or PKLBCIOL_03366 or PKLBCIOL_03802.
- 2-hexadec-9-enoyl-sn-glycerol 3-phosphate + H2O -> Glycerol 3-phosphate + 2 H+ + Hexadecenoate (n-C16:1) in the cytosol. Lysophospholipase L2 (2-acylglycerophosphotidate, n-C16:1), no gene assigned.
- 2-Acyl-sn-glycero-3-phosphoethanolamine (n-C16:1) + ATP + Hexadecenoate (n-C16:1) -> AMP + Phosphatidylethanolamine (dihexadec-9enoyl, n-C16:1) + Diphosphate in the cytosol. 2-acyl-glycerophospho-ethanolamine acyltransferase (n-C16:1), encoded by PKLBCIOL_04256.
- 2-Acyl-sn-glycero-3-phosphoglycerol (n-C16:1) + ATP + Hexadecenoate (n-C16:1) -> AMP + Phosphatidylglycerol (dihexadec-9-enoyl, n-C16:1) + Diphosphate in the cytosol. 2-acyl-glycerophospho-glycerol acyltransferase (n-C16:1), encoded by PKLBCIOL_04256.
- 2-Acyl-sn-glycero-3-phosphoglycerol (n-C14:1) + H2O -> Glycerophosphoglycerol + H+ + Tetradecenoate (n-C14:1) in the cytosol. Lysophospholipase L2 (2-acylglycerophosphoglycerol, n-C14:1), no gene assigned.
- Glycerophosphoglycerol + H2O -> Glycerol 3-phosphate + Glycerol + H+ in the cytosol. Glycerophosphodiester phosphodiesterase (Glycerophosphoglycerol) (EC 3.1.4.46), encoded by PKLBCIOL_03802 or PKLBCIOL_04593.
- 2-Acyl-sn-glycero-3-phosphoethanolamine (n-C14:1) + ATP + Tetradecenoate (n-C14:1) -> AMP + Phosphatidylethanolamine (ditetradec-7-enoyl, n-C14:1) + Diphosphate in the cytosol. 2-acyl-glycerophospho-ethanolamine acyltransferase (n-C14:1), encoded by PKLBCIOL_04256.
- 2-Acyl-sn-glycero-3-phosphoglycerol (n-C14:1) + ATP + Tetradecenoate (n-C14:1) -> AMP + Phosphatidylglycerol (ditetradec-7-enoyl, n-C14:1) + Diphosphate in the cytosol. 2-acyl-glycerophospho-glycerol acyltransferase (n-C14:1), encoded by PKLBCIOL_04256.
- 2-Acyl-sn-glycero-3-phosphoglycerol (n-C16:1) + H2O -> Glycerophosphoglycerol + H+ + Hexadecenoate (n-C16:1) in the cytosol. Lysophospholipase L2 (2-acylglycerophosphoglycerol, n-C16:1), no gene assigned.
- H2O + 1,2-dihexadecanoyl-sn-glycerol 3-phosphate -> 1,2-Diacyl-sn-glycerol (dihexadecanoyl, n-C16:0) + Phosphate in the periplasm. Phosphatidate phosphatase (periplasmic, n-C16:0) (EC 3.1.3.4), no gene assigned.
- H2O + Phosphatidylglycerophosphate (didodecanoyl, n-C12:0) -> Phosphatidylglycerol (didodecanoyl, n-C12:0) + Phosphate in the periplasm. Phosphatidylglycerol phosphate phosphatase (periplasm, n-C14:0) (EC 3.1.3.27), no gene assigned.
- H2O + Phosphatidylglycerol (didodecanoyl, n-C12:0) -> 2-Acyl-sn-glycero-3-phosphoglycerol (n-C12:0) + Dodecanoate (n-C12:0) + H+ in the periplasm. Phospholipase A1 (phosphatidylglycerol, n-C12:0) (periplasm), no gene assigned.
- H2O + Phosphatidylglycerol (didodecanoyl, n-C12:0) -> 1-Acyl-sn-glycero-3-phosphoglycerol (n-C12:0) + Dodecanoate (n-C12:0) + H+ in the periplasm. Phospholipase A2 (phosphatidylglycerol, n-C12:0) (periplasm), no gene assigned.
- 1-Acyl-sn-glycero-3-phosphoglycerol (n-C12:0) + H2O -> Dodecanoate (n-C12:0) + Glycerophosphoglycerol + H+ in the periplasm. Lysophospholipase L1 (2-acylglycerophosphoglycerol, n-C12:0) (periplasm), no gene assigned.
- H2O + Phosphatidylglycerophosphate (ditetradecanoyl, n-C14:0) -> Phosphatidylglycerol (ditetradecanoyl, n-C14:0) + Phosphate in the periplasm. Phosphatidylglycerol phosphate phosphatase (periplasm, n-C14:0), no gene assigned.
- 2 Phosphatidylglycerol (ditetradecanoyl, n-C14:0) <-> Cardiolipin (tetratetradecanoyl, n-C14:0) + Glycerol in the periplasm. Cardiolipin synthase (periplasmic, n-C14:0), no gene assigned.
- Cardiolipin (tetratetradecanoyl, n-C14:0) + H2O -> H+ + 1,2-ditetradecanoyl-sn-glycerol 3-phosphate + Phosphatidylglycerol (ditetradecanoyl, n-C14:0) in the periplasm. Cardiolipin hydrolase (periplasm, n-C14:0), no gene assigned.
- H2O + 1,2-ditetradecanoyl-sn-glycerol 3-phosphate -> 1,2-Diacyl-sn-glycerol (ditetradecanoyl, n-C14:0) + Phosphate in the periplasm. Phosphatidate phosphatase (periplasmic, n-C14:0), no gene assigned.
- H2O + Phosphatidylglycerol (ditetradecanoyl, n-C14:0) -> 2-Acyl-sn-glycero-3-phosphoglycerol (n-C14:0) + H+ + Tetradecanoate (n-C14:0) in the periplasm. Phospholipase A1 (phosphatidylglycerol, n-C14:0) (periplasm), no gene assigned.
- 2 Phosphatidylglycerol (dioctadecanoyl, n-C18:0) <-> Cardiolipin (tetraoctadecanoyl, n-C18:0) + Glycerol in the periplasm. Cardiolipin synthase (periplasmic, n-C18:0), no gene assigned.
- Cardiolipin (tetraoctadecanoyl, n-C18:0) + H2O -> H+ + 1,2-dioctadecanoyl-sn-glycerol 3-phosphate + Phosphatidylglycerol (dioctadecanoyl, n-C18:0) in the periplasm. Cardiolipin hydrolase (periplasm, n-C18:0), no gene assigned.
- H2O + 1,2-dioctadecanoyl-sn-glycerol 3-phosphate -> 1,2-Diacyl-sn-glycerol (dioctadecanoyl, n-C18:0) + Phosphate in the periplasm. Phosphatidate phosphatase (periplasmic, n-C18:0), no gene assigned.
- H2O + Phosphatidylglycerol (dioctadecanoyl, n-C18:0) -> 2-Acyl-sn-glycero-3-phosphoglycerol (n-C18:0) + H+ + Octadecanoate (n-C18:0) in the periplasm. Phospholipase A1 (phosphatidylglycerol, n-C18:0) (periplasm), no gene assigned.
- 2 Phosphatidylglycerol (dioctadec-11-enoyl, n-C18:1) <-> Cardiolipin (tetraoctadec-11-enoyl, n-C18:1) + Glycerol in the periplasm. Cardiolipin synthase (periplasmic, n-C18:1), no gene assigned.
- Cardiolipin (tetraoctadec-11-enoyl, n-C18:1) + H2O -> H+ + 1,2-dioctadec-11-enoyl-sn-glycerol 3-phosphate + Phosphatidylglycerol (dioctadec-11-enoyl, n-C18:1) in the periplasm. Cardiolipin hydrolase (periplasm, n-C18:1), no gene assigned.
- H2O + 1,2-dioctadec-11-enoyl-sn-glycerol 3-phosphate -> 1,2-Diacyl-sn-glycerol (dioctadec-11-enoyl, n-C18:1) + Phosphate in the periplasm. Phosphatidate phosphatase (periplasmic, n-C18:1), no gene assigned.
- H2O + Phosphatidylglycerol (dioctadec-11-enoyl, n-C18:1) -> 2-Acyl-sn-glycero-3-phosphoglycerol (n-C18:1) + H+ + Octadecenoate (n-C18:1) in the periplasm. Phospholipase A1 (phosphatidylglycerol, n-C18:1) (periplasm), no gene assigned.
- H2O + Phosphatidylglycerophosphate (ditetradec-7-enoyl, n-C14:1) -> Phosphatidylglycerol (ditetradec-7-enoyl, n-C14:1) + Phosphate in the periplasm. Phosphatidylglycerol phosphate phosphatase (periplasm, n-C14:1), no gene assigned.
- H2O + Phosphatidylglycerol (ditetradec-7-enoyl, n-C14:1) -> 2-Acyl-sn-glycero-3-phosphoglycerol (n-C14:1) + H+ + Tetradecenoate (n-C14:1) in the periplasm. Phospholipase A1 (phosphatidylglycerol, n-C14:1) (periplasm), no gene assigned.
- H2O + Phosphatidylglycerophosphate (dihexadecanoyl, n-C16:0) -> Phosphatidylglycerol (dihexadecanoyl, n-C16:0) + Phosphate in the periplasm. Phosphatidylglycerol phosphate phosphatase (periplasm, n-C16:0) (EC 3.1.3.27), no gene assigned.
- H2O + Phosphatidylglycerol (dihexadecanoyl, n-C16:0) -> 2-Acyl-sn-glycero-3-phosphoglycerol (n-C16:0) + H+ + Hexadecanoate (n-C16:0) in the periplasm. Phospholipase A1 (phosphatidylglycerol, n-C16:0) (periplasm), no gene assigned.
- H2O + Phosphatidylglycerophosphate (dihexadec-9-enoyl, n-C16:1) -> Phosphatidylglycerol (dihexadec-9-enoyl, n-C16:1) + Phosphate in the periplasm. Phosphatidylglycerol phosphate phosphatase (periplasm, n-C16:1) (EC 3.1.3.27), no gene assigned.
- H2O + Phosphatidylglycerol (dihexadec-9-enoyl, n-C16:1) -> 2-Acyl-sn-glycero-3-phosphoglycerol (n-C16:1) + H+ + Hexadecenoate (n-C16:1) in the periplasm. Phospholipase A1 (phosphatidylglycerol, n-C16:1) (periplasm), no gene assigned.
- H2O + Phosphatidylglycerophosphate (dioctadecanoyl, n-C18:0) -> Phosphatidylglycerol (dioctadecanoyl, n-C18:0) + Phosphate in the periplasm. Phosphatidylglycerol phosphate phosphatase (periplasm, n-C18:0) (EC 3.1.3.27), no gene assigned.
- H2O + Phosphatidylglycerophosphate (dioctadec-11-enoyl, n-C18:1) -> Phosphatidylglycerol (dioctadec-11-enoyl, n-C18:1) + Phosphate in the periplasm. Phosphatidylglycerol phosphate phosphatase (periplasm, n-C18:1) (EC 3.1.3.27), no gene assigned.
- H2O + 1,2-dihexadec-9-enoyl-sn-glycerol 3-phosphate -> 2-hexadec-9-enoyl-sn-glycerol 3-phosphate + Hexadecenoate (n-C16:1) in the periplasm. Phospholipase A1 (phosphatidate, n-C16:1) (periplasm), no gene assigned.
- H2O + Phosphatidylethanolamine (didodecanoyl, n-C12:0) -> 2-Acyl-sn-glycero-3-phosphoethanolamine (n-C12:0) + Dodecanoate (n-C12:0) + H+ in the periplasm. Phospholipase A1 (phosphatidylethanolamine, n-C12:0) (periplasm), no gene assigned.
- H2O + Phosphatidylethanolamine (ditetradecanoyl, n-C14:0) -> 2-Acyl-sn-glycero-3-phosphoethanolamine (n-C14:0) + H+ + Tetradecanoate (n-C14:0) in the periplasm. Phospholipase A1 (phosphatidylethanolamine, n-C14:0) (periplasm), no gene assigned.
- H2O + Phosphatidylethanolamine (ditetradec-7-enoyl, n-C14:1) -> 2-Acyl-sn-glycero-3-phosphoethanolamine (n-C14:1) + H+ + Tetradecenoate (n-C14:1) in the periplasm. Phospholipase A1 (phosphatidylethanolamine, n-C14:1) (periplasm), no gene assigned.
- H2O + Phosphatidylethanolamine (dihexadecanoyl, n-C16:0) -> 2-Acyl-sn-glycero-3-phosphoethanolamine (n-C16:0) + H+ + Hexadecanoate (n-C16:0) in the periplasm. Phospholipase A1 (phosphatidylethanolamine, n-C16:0) (periplasm) (EC 3.1.1.32), no gene assigned.
- H2O + Phosphatidylethanolamine (dihexadec-9enoyl, n-C16:1) -> 2-Acyl-sn-glycero-3-phosphoethanolamine (n-C16:1) + H+ + Hexadecenoate (n-C16:1) in the periplasm. Phospholipase A1 (phosphatidylethanolamine, n-C16:1) (periplasm), no gene assigned.
- H2O + Phosphatidylethanolamine (dioctadecanoyl, n-C18:0) -> 2-Acyl-sn-glycero-3-phosphoethanolamine (n-C18:0) + H+ + Octadecanoate (n-C18:0) in the periplasm. Phospholipase A1 (phosphatidylethanolamine, n-C18:0) (periplasm) (EC 3.1.1.32), no gene assigned.
- H2O + Phosphatidylethanolamine (dioctadec-11-enoyl, n-C18:1) -> 2-Acyl-sn-glycero-3-phosphoethanolamine (n-C18:1) + H+ + Octadecenoate (n-C18:1) in the periplasm. Phospholipase A1 (phosphatidylethanolamine, n-C18:1) (periplasm), no gene assigned.
- H2O + 1,2-didodecanoyl-sn-glycerol 3-phosphate -> 1-dodecanoyl-sn-glycerol 3-phosphate + Dodecanoate (n-C12:0) + H+ in the periplasm. Phospholipase A2 (phosphatidate, n-C12:0) (periplasm) (EC 3.1.1.4), no gene assigned.
- 1-dodecanoyl-sn-glycerol 3-phosphate + H2O -> Dodecanoate (n-C12:0) + Glycerol 3-phosphate + H+ in the periplasm. Lysophospholipase L1 (2-acylglycerophosphotidate, n-C12:0) (periplasm) (EC 3.1.1.5), no gene assigned.
- H2O + 1,2-ditetradec-7-enoyl-sn-glycerol 3-phosphate -> 1-tetradec-7-enoyl-sn-glycerol 3-phosphate + H+ + Tetradecenoate (n-C14:1) in the periplasm. Phospholipase A2 (phosphatidate, n-C14:1) (periplasm) (EC 3.1.1.4), no gene assigned.
- 1-tetradec-7-enoyl-sn-glycerol 3-phosphate + H2O -> Glycerol 3-phosphate + H+ + Tetradecenoate (n-C14:1) in the periplasm. Lysophospholipase L1 (2-acylglycerophosphotidate, n-C14:1) (periplasm) (EC 3.1.1.5), no gene assigned.

Genes: PKLBCIOL_04256, PKLBCIOL_00910, PKLBCIOL_00215, PKLBCIOL_05938, PKLBCIOL_04477, PKLBCIOL_00521, PKLBCIOL_02274, PKLBCIOL_04052, PKLBCIOL_02932, PKLBCIOL_03802, PKLBCIOL_04593, PKLBCIOL_01199, PKLBCIOL_03366

Subsystem: Glycerophospholipid metabolism